Generated by homology with MetaCyc database (JunGeng/Microbiota-D3): 1-butanol autotrophic biosynthesis (engineered)
Organism: Haemophilus parainfluenzae ATCC 33392
4 reactions and 5 genes.

1. enolase;phosphoglycerate enolase;phosphopyruvate hydratase, EC 4.2.1.11
   2-phospho-D-glycerate <-> phosphoenolpyruvate + H2O  (system)
   Genes: eno [WP_005627703.1]

2. pyruvate kinase, EC 2.7.1.40
   ADP + phosphoenolpyruvate + H+ -> ATP + pyruvate  (system)
   Genes: pyk [WP_032822712.1]

3. pyruvate dehydrogenase
   CoA + NAD+ + pyruvate -> acetyl-CoA + CO2 + NADH  (system)
   Genes: aceF [WP_005695687.1] or lpdA [WP_005695688.1]

4. phosphoglycerate kinase;3-phosphoglycerate kinase, EC 2.7.2.3
   ATP + 3-phospho-D-glycerate <-> ADP + 3-phospho-D-glyceroyl-phosphate  (system)
   Genes: pgk [WP_005696971.1]